A KEGG organism pathway
Organism: Acetobacter pasteurianus IFO 3283-22 (Prokaryotes > Bacteria > Alphaproteobacteria > Acetobacter)
Projected from a reference pathway through KEGG orthologs, so not all of it need apply to this organism.

Reaction sequence 1
Step 1: L-Aspartate => 4-Phospho-L-aspartate. ATP + L-Aspartate <=> ADP + 4-Phospho-L-aspartate (R00480, EC 2.7.2.4). Catalysed by aspartate kinase: APA22_11270.
Step 2: 4-Phospho-L-aspartate => L-Aspartate 4-semialdehyde. L-Aspartate 4-semialdehyde + Orthophosphate + NADP+ <=> 4-Phospho-L-aspartate + NADPH + H+ (R02291, EC 1.2.1.11). Catalysed by aspartate-semialdehyde dehydrogenase: APA22_00300.
Step 3: L-Aspartate 4-semialdehyde <=> L-Homoserine. L-Homoserine + NAD+ <=> L-Aspartate 4-semialdehyde + NADH + H+ (R01773, EC 1.1.1.3). Catalysed by homoserine dehydrogenase: APA22_21340. Alternatively: L-Homoserine + NADP+ <=> L-Aspartate 4-semialdehyde + NADPH + H+ (R01775, EC 1.1.1.3). Catalysed by homoserine dehydrogenase: APA22_21340.
Step 4: L-Homoserine => O-Phospho-L-homoserine. ATP + L-Homoserine <=> ADP + O-Phospho-L-homoserine (R01771, EC 2.7.1.39). Catalysed by homoserine kinase type II: APA22_19760.
Step 5: O-Phospho-L-homoserine => L-Threonine. O-Phospho-L-homoserine + H2O <=> L-Threonine + Orthophosphate (R01466, EC 4.2.3.1). Catalysed by threonine synthase: APA22_16770.

Reaction sequence 2
Step 1: 3-Phospho-D-glycerate <=> 3-Phosphonooxypyruvate. 3-Phospho-D-glycerate + NAD+ <=> 3-Phosphonooxypyruvate + NADH + H+ (R01513, EC 1.1.1.95). Catalysed by D-3-phosphoglycerate dehydrogenase / 2-oxoglutarate reductase: APA22_11910.
Step 2: 3-Phosphonooxypyruvate <=> O-Phospho-L-serine. O-Phospho-L-serine + 2-Oxoglutarate <=> 3-Phosphonooxypyruvate + L-Glutamate (R04173, EC 2.6.1.52). Catalysed by phosphoserine aminotransferase: APA22_00230.
Step 3: O-Phospho-L-serine => L-Serine. O-Phospho-L-serine + H2O <=> L-Serine + Orthophosphate (R00582, EC 3.1.3.3). Catalysed by phosphoserine phosphatase: APA22_19290.

Reaction sequence 3
Step 1: Glycine + Lipoylprotein <=> [Protein]-S8-aminomethyldihydrolipoyllysine + CO2 (R03425, EC 1.4.4.2). Catalysed by glycine cleavage system P protein (glycine dehydrogenase): APA22_24220.
Step 2: [Protein]-S8-aminomethyldihydrolipoyllysine + Tetrahydrofolate <=> Dihydrolipoylprotein + 5,10-Methylenetetrahydrofolate + Ammonia (R04125, EC 2.1.2.10). Catalysed by glycine cleavage system T protein (aminomethyltransferase): APA22_24240.
Step 3: Dihydrolipoylprotein => Lipoylprotein. Dihydrolipoylprotein + NAD+ <=> Lipoylprotein + NADH + H+ (R03815, EC 1.8.1.4). Catalysed by dihydrolipoyl dehydrogenase: APA22_12150, APA22_07680.
Step 4: From the substrate of step 2: Glycine + Tetrahydrofolate => Ammonia + 5,10-Methylenetetrahydrofolate. Glycine + Tetrahydrofolate + NAD+ <=> 5,10-Methylenetetrahydrofolate + Ammonia + CO2 + NADH + H+ (R01221, EC 1.4.1.27). Catalysed by glycine cleavage system P protein (glycine dehydrogenase): APA22_24220; dihydrolipoyl dehydrogenase: APA22_12150, APA22_07680; glycine cleavage system T protein (aminomethyltransferase): APA22_24240; glycine cleavage system H protein: APA22_24230.

Further reactions
  Glycine <=> L-Serine. 5,10-Methylenetetrahydrofolate + Glycine + H2O <=> Tetrahydrofolate + L-Serine (R00945, EC 2.1.2.1). Catalysed by glycine hydroxymethyltransferase: APA22_19360.
  L-Serine => Pyruvate. L-Serine <=> Pyruvate + Ammonia (R00220, EC 4.3.1.19). Catalysed by threonine dehydratase: APA22_09850.
  Betaine aldehyde => Betaine. Betaine aldehyde + NAD+ + H2O <=> Betaine + NADH + 2 H+ (R02565, EC 1.2.1.8). Catalysed by betaine-aldehyde dehydrogenase: APA22_05810.
  Betaine aldehyde => Betaine. Betaine aldehyde + NADP+ + H2O <=> Betaine + NADPH + 2 H+ (R02566, EC 1.2.1.8). Catalysed by betaine-aldehyde dehydrogenase: APA22_05810.
  L-Threonine <=> Glycine. L-Threonine <=> Glycine + Acetaldehyde (R00751, EC 4.1.2.48). Catalysed by threonine aldolase: APA22_03700.
  Glycine => 5-Aminolevulinate. Succinyl-CoA + Glycine <=> 5-Aminolevulinate + CoA + CO2 (R00830, EC 2.3.1.37). Catalysed by 5-aminolevulinate synthase: APA22_00410.
  Glycine <=> L-Allothreonine. L-Allothreonine <=> Glycine + Acetaldehyde (R06171, EC 4.1.2.48). Catalysed by threonine aldolase: APA22_03700.
  L-Allothreonine => L-2-Amino-3-oxobutanoic acid. L-Allothreonine + NADP+ <=> L-2-Amino-3-oxobutanoic acid + NADPH + H+ (R10851, EC 1.1.1.381). Catalysed by 3-hydroxy acid dehydrogenase / malonic semialdehyde reductase: APA22_05540.
  L-Threonine => 2-Oxobutanoate. L-Threonine <=> 2-Oxobutanoate + Ammonia (R00996, EC 4.3.1.19). Catalysed by threonine dehydratase: APA22_09850.
  L-Serine => Phosphatidylserine. CDP-diacylglycerol + L-Serine <=> CMP + Phosphatidylserine (R01800, EC 2.7.8.8). Catalysed by CDP-diacylglycerol---serine O-phosphatidyltransferase: APA22_07820.
  L-Serine => L-Tryptophan. L-Serine + Indoleglycerol phosphate <=> L-Tryptophan + D-Glyceraldehyde 3-phosphate + H2O (R02722, EC 4.2.1.20). Catalysed by tryptophan synthase alpha chain: APA22_03120; tryptophan synthase beta chain: APA22_03110.
  D-Glycerate => 2-Phospho-D-glycerate. D-Glycerate + ATP <=> 2-Phospho-D-glycerate + ADP (R08572, EC 2.7.1.165). Catalysed by glycerate 2-kinase: APA22_05700, APA22_00840.
  2-Phospho-D-glycerate <=> 3-Phospho-D-glycerate (R01518, EC 5.4.2.12). Catalysed by 2,3-bisphosphoglycerate-independent phosphoglycerate mutase: APA22_09840.

The pathway described above: Glycine, serine and threonine metabolism - Acetobacter pasteurianus IFO 3283-22
KEGG pathway apq00260
Class: Metabolism > Amino acid metabolism

Modules complete in this genome
  Serine biosynthesis, glycerate-3P => serine (M00020)
  Threonine biosynthesis, aspartate => homoserine => threonine (M00018)
  Glycine cleavage system (M00621)
